Glutamate metabolism in Staphylococcus aureus subsp aureus MN8
Subsystem of AGORA2 Staphylococcus aureus subsp aureus MN8, a genome-scale metabolic model of Staphylococcus aureus subsp aureus MN8, version 2.01. It holds 7 reactions and 8 genes.

- 1-Pyrroline-5-carboxylate + 2 H2O + NAD+ -> L-glutamate + H+ + NADH in the cytosol. 1-pyrroline-5-carboxylate dehydrogenase (EC 1.5.1.12), encoded by HMPREF0769_RS05470.
- ATP + L-glutamate + Ammonium -> ADP + L-glutamine + H+ + phosphate in the cytosol. Glutamine Synthetase (EC 6.3.1.2), encoded by 548470.3.54_18.peg.
- 2 L-glutamate + NADP+ <-> 2-Oxoglutarate + L-glutamine + H+ + NADPH in the cytosol. L-Glutamate:NADP+ oxidoreductase (transaminating) (EC 1.4.1.13), encoded by HMPREF0769_RS02520 and HMPREF0769_RS02525.
- 2-Oxoglutarate + D-alanine <-> D-Glutamate + Pyruvate in the cytosol. D-alanine transaminase (EC 2.6.1.21), encoded by HMPREF0769_RS10280.
- D-Glutamate <-> L-glutamate in the cytosol. glutamate racemase (EC 5.1.1.3), encoded by 548470.3.216.peg.
- 2-Oxoglutarate + L-glutamine + H+ + NADH -> 2 L-glutamate + NAD+ in the cytosol. glutamate synthase (NADH2) (EC 1.4.1.13), encoded by 548470.3.2078_2.peg or 548470.3.2079_1.peg.
- L-Glutamate 5-semialdehyde + H2O + NAD+ -> L-glutamate + 2 H+ + NADH in the cytosol. 1-pyrroline-5-carboxylate dehydrogenase (EC 1.5.1.12), encoded by HMPREF0769_RS05470.

Genes: HMPREF0769_RS10280, 548470.3.54_18.peg, HMPREF0769_RS02520, HMPREF0769_RS02525, 548470.3.216.peg, 548470.3.2078_2.peg, 548470.3.2079_1.peg, HMPREF0769_RS05470